Methionine Metabolism in an organism or community that the file does not name
Subsystem of E. coli iJR904 (bioasp/meneco-pp), a genome-scale metabolic model of an organism or community that the file does not name. It holds 9 reactions.
The model file names no subsystems; reactions are grouped by the subsystem or pathway that their identifiers have in BiGG, VMH, KEGG or MetaCyc, so a group may be only a fragment of its pathway.

reaction | equation | compartment | EC | gene rule | PMID
4,5-dihydroxy-2,3-pentanedione cyclization (spontaneous) | 4,5-dihydroxy-2,3-pentanedione -> H2O + 4-hydroxy-5-methyl-3(2H)-furanone | cytosol | - | - | -
Methionine synthase | 5-Methyltetrahydrofolate + hcys-L -> H+ + 5,6,7,8-Tetrahydrofolate + met-L | cytosol | 2.1.1.13 | - | -
Methionine adenosyltransferase | ATP C10H12N5O13P3 + H2O + met-L -> Diphosphate + Phosphate + S-Adenosyl-L-methionine | cytosol | 2.5.1.6 | - | -
Homocysteine S-methyltransferase | S-Adenosyl-L-methionine + hcys-L -> H+ + met-L + S-Adenosyl-L-homocysteine | cytosol | 2.1.1, 2.1.1.10 | - | -
S-adenosylhomocysteine nucleosidase | S-Adenosyl-L-homocysteine + H2O -> S-Ribosyl-L-homocysteine + Adenine | cytosol | 3.2.2.9 | - | -
Methionine oxidation 2 (spontaneous) | Hydrogen peroxide + met-L -> metsox-R-L + H2O | cytosol | - | - | -
L-methionine-R-sulfoxide reductase | metsox-R-L + Reduced thioredoxin -> H2O + Oxidized thioredoxin + met-L | cytosol | 1.8.4.14 | - | -
L-methionine-S-oxide reductase | metsox-S-L + Reduced thioredoxin -> H2O + Oxidized thioredoxin + met-L | cytosol | 1.8.4.13, 1.8.4.14 | - | -
O-succinylhomoserine lyase (L-cysteine) | cys-L + O-Succinyl-L-homoserine -> Succinate + H+ + cyst-L | cytosol | 2.5.1.48 | - | -